One subsystem of bin_16_metaspades (gzampieri/coco_paper), a genome-scale metabolic model of an organism or community that the file does not name: 10 reactions and 2 genes.
The model file names no subsystems; reactions are grouped by the subsystem or pathway that their identifiers have in BiGG, VMH, KEGG or MetaCyc, so a group may be only a fragment of its pathway.

reaction | equation | compartment | EC | gene rule | PMID
3-methylbutanoic acid transport via diffusion (extracellular to periplasm) | 3-Methylbutanoic acid [extracellular space] ⇌ 3-Methylbutanoic acid [periplasm] | several | - | bin_16_metaspades__10_2 | -
Adenosine transport via diffusion (extracellular to periplasm) | Adenosine [extracellular space] ⇌ Adenosine [periplasm] | several | - | - | -
Cromate transport via diffusion (extracellular to periplasm) | Chromate [extracellular space] ⇌ Chromate [periplasm] | several | - | bin_16_metaspades__10_2 | -
Guanine transport via diffusion (extracellular to periplasm) | Guanine [extracellular space] ⇌ Guanine [periplasm] | several | - | bin_16_metaspades__10_2 | -
Isobutyrate transport via diffusion (extracellular to periplasm) | Isobutyrate [extracellular space] ⇌ Isobutyrate [periplasm] | several | - | bin_16_metaspades__10_2 | -
Maltohexaose transport via diffusion (extracellular to periplasm) irreversible | Maltohexaose [extracellular space] → Maltohexaose [periplasm] | several | - | - | -
MaltoseMaltotriose transport via diffusion (extracellular to periplasm) irreversible | Maltose [extracellular space] → Maltose [periplasm] | several | - | - | -
Salmochelin S4 Fe III transport via ton system extracellular | H+ [periplasm] + Salmochelin-S4-Fe-III [extracellular space] → H+ [cytosol] + Salmochelin-S4-Fe-III [periplasm] | several | - | bin_16_metaspades__16_13 | -
Toluene  outer membrane porin transport | Toluene [extracellular space] ⇌ Toluene [periplasm] | several | - | bin_16_metaspades__10_2 | -
Uridine transport via diffusion (extracellular to periplasm) | Uridine [extracellular space] ⇌ Uridine [periplasm] | several | - | - | -

Subsystem: Transport, Outer Membrane